SRR9222445.asm1 (Gibbons-Lab/2021_microbiome_course_data): Murein Recycling
Organism: an organism or community that the file does not name
34 reactions and 39 genes.
The model file names no subsystems; reactions are grouped by the subsystem or pathway that their identifiers have in BiGG, VMH, KEGG or MetaCyc, so a group may be only a fragment of its pathway.

reaction | equation | compartment | EC | gene rule | PMID
ALAALAD: D-alanine-D-alanine dipeptidase | D-Alanyl-D-alanine + H2O -> 2 D-Alanine | cytosol | 3.4.13.22 | k141_776_69 | -
ALAGLUE: L-alanyl-gamma-glutamate epimerase | L-alanine-D-glutamate <-> L-alanine-L-glutamate | cytosol | 5.1.1.20 | - | -
LALGP: L-alanyl-gamma-L-glutamate peptidase | L-alanine-L-glutamate + H2O -> L-Alanine + L-Glutamate | cytosol | 3.4.13.18 | k141_1098_346 or k141_460_7 or k141_960_77 | -
MDDEP2pp: Murein D,D-endopeptidase (murein3px4p) (periplasm) | H2O + Two disacharide linked murein units, tripeptide crosslinked tetrapeptide (A2pm->D-ala) (middle of chain) -> Two linked disacharide tetrapeptide and tripeptide murein units (uncrosslinked, middle of chain) | periplasm | - | k141_1098_235 or k141_1098_36 or k141_359_108 or k141_460_10 | -
MLTGY2pp: Murein lytic transglycosylase (murein4p3p) (periplasm) | Two linked disacharide tetrapeptide and tripeptide murein units (uncrosslinked, middle of chain) -> N-Acetyl-D-glucosamine(anhydrous)N-Acetylmuramyl-tripeptide + N-Acetyl-D-glucosamine(anhydrous)N-Acetylmuramyl-tetrapeptide | periplasm | - | k141_1020_44 or k141_1084_153 or k141_1098_116 or k141_1098_18 or k141_1098_202 or k141_224_149 or k141_359_269 or k141_960_37 | -
AGM3PApp: N-Acetyl-D-glucosamine(anhydrous)N-Acetylmuramyl-tripeptide amidase (periplasm) | N-Acetyl-D-glucosamine(anhydrous)N-Acetylmuramyl-tripeptide + H2O -> L-alanine-D-glutamate-meso-2,6-diaminoheptanedioate + N-Acetyl-D-glucosamine(anhydrous)N-Acetylmuramic acid | periplasm | - | k141_359_268 or k141_359_62 or k141_776_422 | -
3PEPTabcpp: Tripeptide (LalaDgluMdap) transport via ABC system (periplasm) | L-alanine-D-glutamate-meso-2,6-diaminoheptanedioate [periplasm] + ATP [cytosol] + H2O [cytosol] -> L-alanine-D-glutamate-meso-2,6-diaminoheptanedioate [cytosol] + ADP [cytosol] + H+ [cytosol] + Phosphate [cytosol] | several | - | k141_776_201 or k141_776_304 or k141_776_306 or (k141_10_14 and k141_776_304 and k141_776_307) or (k141_776_190 and k141_776_294 and k141_776_295 and k141_776_296 and k141_776_297) or (k141_776_294 and k141_776_295 and k141_776_296 and k141_776_297 and k141_776_298) | -
UM3PL: UDP-N-acetylmuramate:L-alanyl-gamma-D-glutamyl-meso-diaminopimelate ligase | L-alanine-D-glutamate-meso-2,6-diaminoheptanedioate + ATP + UDP-N-acetylmuramate -> ADP + H+ + Phosphate + UDP-N-acetylmuramoyl-L-alanyl-D-gamma-glutamyl-meso-2,6-diaminopimelate | cytosol | - | k141_359_98 | -
AGMt2pp: GlcNAc-anhMurNAc transport in via proton symport (periplasm) | N-Acetyl-D-glucosamine(anhydrous)N-Acetylmuramic acid [periplasm] + H+ [periplasm] -> N-Acetyl-D-glucosamine(anhydrous)N-Acetylmuramic acid [cytosol] + H+ [cytosol] | several | - | k141_904_3 | -
AGMH: N-Acetyl-D-glucosamine(anhydrous)N-Acetylmuramyl beta -1,4-N-acetylglucosaminidase | N-Acetyl-D-glucosamine(anhydrous)N-Acetylmuramic acid + H2O -> N-Acetyl-D-glucosamine + 1,6-anhydrous-N-Acetylmuramate | cytosol | - | k141_1098_194 | -
ACGAMK: N-acetylglucosamine kinase | N-Acetyl-D-glucosamine + ATP -> N-Acetyl-D-glucosamine 6-phosphate + ADP + H+ | cytosol | 2.7.1.59 | k141_1147_166 | -
ANHMK: 1,6-anhydrous-N-Acetylmuramate kinase | 1,6-anhydrous-N-Acetylmuramate + ATP + H2O -> N-acetylmuramate 6-phosphate + ADP + H+ | cytosol | - | k141_776_211 | -
AGM3Pt2pp: GlcNAc-anhMurNAc tripeptide transport in via proton symport (periplasm) | N-Acetyl-D-glucosamine(anhydrous)N-Acetylmuramyl-tripeptide [periplasm] + H+ [periplasm] -> N-Acetyl-D-glucosamine(anhydrous)N-Acetylmuramyl-tripeptide [cytosol] + H+ [cytosol] | several | - | k141_904_3 | -
AGM3PA: N-Acetyl-D-glucosamine(anhydrous)N-Acetylmuramyl-tripeptide amidase | N-Acetyl-D-glucosamine(anhydrous)N-Acetylmuramyl-tripeptide + H2O -> L-alanine-D-glutamate-meso-2,6-diaminoheptanedioate + N-Acetyl-D-glucosamine(anhydrous)N-Acetylmuramic acid | cytosol | - | k141_1062_87 or k141_359_268 | -
AGM3PH: N-Acetyl-D-glucosamine(anhydrous)N-Acetylmuramyl-tripeptide beta -1,4-N-acetylglucosaminidase | N-Acetyl-D-glucosamine(anhydrous)N-Acetylmuramyl-tripeptide + H2O -> N-Acetyl-D-glucosamine + 1,6-anhydrous-N-Acetylmuramyl-tripeptide | cytosol | - | k141_1098_194 | -
AM3PA: Anhydrous-N-Acetylmuramyl-tripeptide amidase | 1,6-anhydrous-N-Acetylmuramyl-tripeptide + H2O -> L-alanine-D-glutamate-meso-2,6-diaminoheptanedioate + 1,6-anhydrous-N-Acetylmuramate | cytosol | - | k141_1062_87 or k141_359_268 | -
AGM4PApp: N-Acetyl-D-glucosamine(anhydrous)N-Acetylmuramyl-tetrapeptide amidase (periplasm) | N-Acetyl-D-glucosamine(anhydrous)N-Acetylmuramyl-tetrapeptide + H2O -> L-alanine-D-glutamate-meso-2,6-diaminoheptanedioate-D-alanine + N-Acetyl-D-glucosamine(anhydrous)N-Acetylmuramic acid | periplasm | - | k141_359_268 or k141_359_62 or k141_776_422 | -
4PCPpp: Tetrapeptide L,D-carboxypeptidase (periplasm) | L-alanine-D-glutamate-meso-2,6-diaminoheptanedioate-D-alanine + H2O -> L-alanine-D-glutamate-meso-2,6-diaminoheptanedioate + D-Alanine | periplasm | - | k141_1098_235 | -
4PEPTabcpp: Tetrapeptide (LalaDgluMdapDala) transport via ABC system (periplasm) | L-alanine-D-glutamate-meso-2,6-diaminoheptanedioate-D-alanine [periplasm] + ATP [cytosol] + H2O [cytosol] -> L-alanine-D-glutamate-meso-2,6-diaminoheptanedioate-D-alanine [cytosol] + ADP [cytosol] + H+ [cytosol] + Phosphate [cytosol] | several | - | k141_776_201 or k141_776_304 or k141_776_306 or (k141_10_14 and k141_776_304 and k141_776_307) or (k141_776_294 and k141_776_295 and k141_776_296 and k141_776_297) or (k141_776_294 and k141_776_295 and k141_776_296 and k141_776_297 and k141_776_298) | -
UM4PL: UDP-N-acetylmuramate:L-alanyl-gamma-D-glutamyl-meso-diaminopimelate-D-alanine ligase | L-alanine-D-glutamate-meso-2,6-diaminoheptanedioate-D-alanine + ATP + UDP-N-acetylmuramate -> ADP + H+ + Phosphate + UDP-N-acetylmuramoyl-L-alanyl-D-gamma-glutamyl-meso-2,6-diaminopimelate-D-alanine | cytosol | - | k141_359_98 | -
UM4PCP: UDP-N-acetylmuramoyl-L-alanyl-D-gamma-glutamyl-meso-2,6-diaminopimelate-D-alanine L,D-carboxypeptidase | H2O + UDP-N-acetylmuramoyl-L-alanyl-D-gamma-glutamyl-meso-2,6-diaminopimelate-D-alanine -> D-Alanine + UDP-N-acetylmuramoyl-L-alanyl-D-gamma-glutamyl-meso-2,6-diaminopimelate | cytosol | - | - | -
AGM4PCPpp: N-Acetyl-D-glucosamine(anhydrous)N-Acetylmuramyl-tetrapeptide L,D-carboxypeptidase (periplasmic) | N-Acetyl-D-glucosamine(anhydrous)N-Acetylmuramyl-tetrapeptide + H2O -> D-Alanine + N-Acetyl-D-glucosamine(anhydrous)N-Acetylmuramyl-tripeptide | periplasm | - | k141_1098_235 | -
AGM4Pt2pp: GlcNAc-anhMurNAc tetrapeptide transport in via proton symport (periplasm) | N-Acetyl-D-glucosamine(anhydrous)N-Acetylmuramyl-tetrapeptide [periplasm] + H+ [periplasm] -> N-Acetyl-D-glucosamine(anhydrous)N-Acetylmuramyl-tetrapeptide [cytosol] + H+ [cytosol] | several | - | k141_904_3 | -
AGM4PA: N-Acetyl-D-glucosamine(anhydrous)N-Acetylmuramyl-tetrapeptide amidase | N-Acetyl-D-glucosamine(anhydrous)N-Acetylmuramyl-tetrapeptide + H2O -> L-alanine-D-glutamate-meso-2,6-diaminoheptanedioate-D-alanine + N-Acetyl-D-glucosamine(anhydrous)N-Acetylmuramic acid | cytosol | - | k141_1062_87 or k141_359_268 | -
AGM4PH: N-Acetyl-D-glucosamine(anhydrous)N-Acetylmuramyl-tetrapeptide beta -1,4-N-acetylglucosaminidase | N-Acetyl-D-glucosamine(anhydrous)N-Acetylmuramyl-tetrapeptide + H2O -> N-Acetyl-D-glucosamine + 1,6-anhydrous-N-Acetylmuramyl-tetrapeptide | cytosol | - | k141_1098_194 | -
AM4PA: Anhydrous-N-Acetylmuramyl-tetrapeptide amidase | 1,6-anhydrous-N-Acetylmuramyl-tetrapeptide + H2O -> L-alanine-D-glutamate-meso-2,6-diaminoheptanedioate-D-alanine + 1,6-anhydrous-N-Acetylmuramate | cytosol | - | k141_1062_87 or k141_359_268 | -
MDDEP3pp: Murein D,D-endopeptidase (murein5px4p) (periplasm) | H2O + Two disacharide linked murein units, pentapeptide crosslinked tetrapeptide (A2pm->D-ala) (middle of chain) -> Two linked disacharide pentapeptide and tetrapeptide murein units (uncrosslinked, middle of chain) | periplasm | - | k141_1098_235 or k141_1098_36 or k141_359_108 or k141_460_10 | -
MDDEP4pp: Murein D,D-endopeptidase (murein4px4px4p) (periplasm) | H2O + Three disacharide linked murein units (tetrapeptide crosslinked tetrapeptide (A2pm->D-ala) & tetrapeptide corsslinked tetrapeptide (A2pm->D-ala)) (middle of chain) -> Three disacharide linked murein units (tetrapeptide crosslinked tetrapeptide (A2pm->D-ala), one uncrosslinked tetrapaptide) (middle of chain) | periplasm | - | k141_1098_235 or k141_1098_36 or k141_359_108 or k141_460_10 | -
MLTGY4pp: Murein lytic transglycosylase (murein4px4p4p) (periplasm) | Three disacharide linked murein units (tetrapeptide crosslinked tetrapeptide (A2pm->D-ala), one uncrosslinked tetrapaptide) (middle of chain) -> N-Acetyl-D-glucosamine(anhydrous)N-Acetylmuramyl-tetrapeptide + Two disacharide linked murein units, tetrapeptide corsslinked tetrapeptide (A2pm->D-ala) (middle of chain) | periplasm | - | k141_1020_44 or k141_1084_153 or k141_1098_116 or k141_1098_18 or k141_1098_202 or k141_224_149 or k141_359_269 or k141_960_37 | -
MDDEP1pp: Murein D,D-endopeptidase (murein4px4p) (periplasm) | H2O + Two disacharide linked murein units, tetrapeptide corsslinked tetrapeptide (A2pm->D-ala) (middle of chain) -> Two linked disacharide tetrapeptide murein units (uncrosslinked, middle of chain) | periplasm | - | k141_1098_235 or k141_1098_36 or k141_359_108 or k141_460_10 | -
MLTGY1pp: Murein lytic transglycosylase (murein4p4p) (periplasm) | Two linked disacharide tetrapeptide murein units (uncrosslinked, middle of chain) -> 2 N-Acetyl-D-glucosamine(anhydrous)N-Acetylmuramyl-tetrapeptide | periplasm | - | k141_1020_44 or k141_1084_153 or k141_1098_116 or k141_1098_18 or k141_1098_202 or k141_224_149 or k141_359_269 or k141_960_37 | -
MLDEP1pp: Murein L,D-endopeptidase (murein3px3p) (periplasm) | H2O + Two disacharide linked murein units, tripeptide crosslinked tripeptide (A2pm->A2pm) (middle of chain) -> Two linked disacharide tripeptide murein units (uncrosslinked, middle of chain) | periplasm | - | k141_1098_36 or k141_1147_73 or k141_776_322 or k141_776_391 | -
MLTGY3pp: Murein lytic transglycosylase (murein3p3p) (periplasm) | Two linked disacharide tripeptide murein units (uncrosslinked, middle of chain) -> 2 N-Acetyl-D-glucosamine(anhydrous)N-Acetylmuramyl-tripeptide | periplasm | - | k141_1020_44 or k141_1084_153 or k141_1098_116 or k141_1098_18 or k141_1098_202 or k141_224_149 or k141_359_269 or k141_960_37 | -
MLDEP2pp: Murein L,D-endopeptidase (murein5px3p) (periplasm) | H2O + Two disacharide linked murein units, pentapeptide corsslinked tripeptide (A2pm->A2pm) (middle of chain) -> Two linked disacharide pentapeptide and tripeptide murein units (uncrosslinked, middle of chain) | periplasm | - | k141_1098_36 or k141_1147_73 or k141_776_322 or k141_776_391 | -

Genes: k141_776_201, k141_776_304, k141_776_306, k141_10_14, k141_776_307, k141_776_190, k141_776_294, k141_776_295, k141_776_296, k141_776_297, k141_776_298, k141_1098_235, k141_1147_166, k141_1062_87, k141_359_268, k141_359_62, k141_776_422, k141_1098_194, k141_904_3, k141_776_69, k141_776_211, k141_1098_346, k141_460_7, k141_960_77, k141_1098_36, k141_359_108, k141_460_10, k141_1147_73, k141_776_322, k141_776_391, k141_1020_44, k141_1084_153, k141_1098_116, k141_1098_18, k141_1098_202, k141_224_149, k141_359_269, k141_960_37, k141_359_98